One subsystem of Path2Models BMID000000141516, a genome-scale metabolic model of Kocuria rhizophila (strain ATCC 9341 / DSM 348 / NBRC 103217 / DC2201): 20 reactions and 31 genes.
The model assigns no subsystems; reactions are grouped by the KEGG pathway of their KEGG reaction, so a group may be only a fragment of its pathway. Arrows are two-way because the pipeline did not curate directions.

1. alpha-D-Glucose 6-phosphate ketol-isomerase, EC 5.3.1.9
   beta-D-fructofuranose 6-phosphate(2-) ⇌ alpha-D-glucose 6-phosphate(2-)  (intracellular)
   Genes: KRH_12170 or MetaCyc_GJ8F_1249_MONOMER
   KEGG R02740

2. alpha-D-Glucose 1-phosphate 1,6-phosphomutase, EC 5.4.2.10, 5.4.2.2, 5.4.2.5, 5.4.2.6, 5.4.2.8
   alpha-D-glucose 6-phosphate(2-) ⇌ alpha-D-glucose 1-phosphate(2-)  (intracellular)
   Genes: KRH_19520 or MetaCyc_GJ8F_1940_MONOMER or MetaCyc_GJ8F_2005_MONOMER
   KEGG R00959

3. UTP:alpha-D-glucose-1-phosphate uridylyltransferase, EC 2.7.7.9
   H(+) + diphosphate(3-) + UDP-D-glucose(2-) ⇌ H(+) + UTP (3-) + alpha-D-glucose 1-phosphate(2-)  (intracellular)
   Genes: KRH_06880 or MetaCyc_GJ8F_702_MONOMER
   KEGG R00289

4. ATP:alpha-D-glucose-1-phosphate adenylyltransferase, EC 2.7.7.27
   H(+) + ATP + alpha-D-glucose 1-phosphate(2-) ⇌ diphosphate(3-) + ADP-D-glucose  (intracellular)
   Genes: KRH_09330 or KRH_12720 or MetaCyc_GJ8F_950_MONOMER or MetaCyc_GJ8F_1305_MONOMER
   KEGG R00948

5. ADP-glucose:1,4-alpha-D-glucan 4-alpha-D-glucosyltransferase, EC 2.4.1.21
   linear maltodextrin + ADP ⇌ ADP-D-glucose + linear maltodextrin  (intracellular)
   Genes: KRH_12730
   KEGG R02421, R06049

6. 1,4-alpha-D-Glucan:1,4-alpha-D-glucan 6-alpha-D-(1,4-alpha-D-glucano)-transferase, EC 2.4.1.18
   linear maltodextrin ⇌ starch  (intracellular)
   Genes: KRH_18630
   KEGG R02110, R06186

7. 1,4-alpha-D-Glucan glucanohydrolase, EC 3.2.1.1
   starch ⇌ starch + H2O  (intracellular)
   Genes: KRH_18640
   KEGG R02108, R06209

8. 1,4-alpha-D-Glucan:orthophosphate alpha-D-glucosyltransferase, EC 2.4.1.1
   linear maltodextrin + alpha-D-glucose 1-phosphate(2-) ⇌ starch + phosphate  (intracellular)
   Genes: KRH_18660
   KEGG R02111, R06185

9. R09995
   alpha,alpha-trehalose ⇌ starch  (intracellular)
   Genes: KRH_06550 or KRH_06560 or KRH_06570 or KRH_18670
   KEGG R09995

10. 1,4-alpha-D-Glucan:1,4-alpha-D-glucan 4-alpha-D-glycosyltransferase, EC 2.4.1.25
   maltose ⇌ D-glucopyranose + linear maltodextrin  (intracellular)
   Genes: KRH_03590 or KRH_01610
   KEGG R05196, R06069

11. alpha-maltose 1-phosphate:(1->4)-alpha-D-glucan 4-alpha-D-maltosyltransferase, EC 2.4.99.16
   linear maltodextrin + phosphate ⇌ alpha-maltose 1-phosphate + linear maltodextrin  (intracellular)
   Genes: KRH_18650
   KEGG R09994

12. UDPglucose:D-glucose-6-phosphate 1-alpha-D-glucosyltransferase, EC 2.4.1.15
   H(+) + UDP + alpha,alpha-trehalose 6-phosphate(2-) ⇌ alpha-D-glucose 6-phosphate(2-) + UDP-D-glucose(2-)  (intracellular)
   Genes: KRH_18540 or MetaCyc_GJ8F_1900_MONOMER
   KEGG R02737, R06226

13. ATP:alpha-D-glucose 6-phosphotransferase, EC 2.7.1.1, 2.7.1.2
   H(+) + alpha-D-glucose 6-phosphate(2-) + ADP ⇌ ATP + alpha-D-glucose  (intracellular)
   Genes: KRH_10850
   KEGG R01786

14. sucrose alpha-glucohydrolase, EC 3.2.1.20, 3.2.1.21, 3.2.1.22, 3.2.1.26, 3.2.1.48
   sucrose + H2O ⇌ beta-D-fructofuranose + alpha-D-glucose  (intracellular)
   Genes: KRH_01610
   KEGG R00802, R06088

15. maltose glucohydrolase, EC 3.2.1.20
   maltose + H2O ⇌ 2 alpha-D-glucose  (intracellular)
   Genes: KRH_01610 or KRH_03590
   KEGG R00028, R06084

16. alpha-D-Glucose 6-phosphate phosphohydrolase, EC 3.1.3.9
   H2O + alpha-D-glucose 6-phosphate(2-) ⇌ phosphate + alpha-D-glucose  (intracellular)
   Genes: KRH_10850
   KEGG R01788

17. ATP:D-fructose 6-phosphotransferase, EC 2.7.1.1, 2.7.1.4
   H(+) + ADP + beta-D-fructofuranose 6-phosphate(2-) ⇌ beta-D-fructofuranose + ATP  (intracellular)
   Genes: KRH_19710 or MetaCyc_GJ8F_2024_MONOMER
   KEGG R00760, R00867

18. UDP-glucose:NAD+ 6-oxidoreductase, EC 1.1.1.22
   H2O + UDP-D-glucose(2-) + 2 NAD(+) ⇌ 3 H(+) + 2 NADH(2-) + UDP-alpha-D-glucuronate(3-)  (intracellular)
   Genes: KRH_12660 or MetaCyc_GJ8F_1299_MONOMER
   KEGG R00286

19. Trehalose-6-phosphate phosphohydrolase, EC 3.1.3.12
   H2O + alpha,alpha-trehalose 6-phosphate(2-) ⇌ alpha,alpha-trehalose + phosphate  (intracellular)
   Genes: KRH_18550 or MetaCyc_GJ8F_1901_MONOMER
   KEGG R02778, R06228

20. Maltose alpha-D-glucosylmutase, EC 5.4.99.16, 5.4.99.6
   alpha,alpha-trehalose ⇌ maltose  (intracellular)
   Genes: KRH_18640
   KEGG R01557, R06218

Genes: KRH_12170, MetaCyc_GJ8F_1249_MONOMER, KRH_19520, MetaCyc_GJ8F_1940_MONOMER, MetaCyc_GJ8F_2005_MONOMER, KRH_06880, MetaCyc_GJ8F_702_MONOMER, KRH_12660, MetaCyc_GJ8F_1299_MONOMER, KRH_19710, MetaCyc_GJ8F_2024_MONOMER, KRH_01610, KRH_18540, MetaCyc_GJ8F_1900_MONOMER, KRH_09330, KRH_12720, MetaCyc_GJ8F_950_MONOMER, MetaCyc_GJ8F_1305_MONOMER, KRH_18630, KRH_18550, MetaCyc_GJ8F_1901_MONOMER, KRH_18640, KRH_03590, KRH_18660, KRH_12730, KRH_18650, KRH_06550, KRH_06560, KRH_06570, KRH_18670, KRH_10850

Subsystem: Starch and sucrose metabolism